MAG1 (Sahak212/metabolic_models): (S)-lactate fermentation to propanoate, acetate and hydrogen
Organism: an organism or community that the file does not name
9 reactions and 5 genes.

1. (S)-Lactate:NAD+ oxidoreductase, EC 1.1.1.27
   NAD + L-Lactate ⇌ H+ + Pyruvate + NADH  (cytosol)
   Genes: gnl_Prokka_MAG1_2_835804_836724

2. Pyruvate:carbon-dioxide ligase (ADP-forming), EC 6.4.1.1
   Pyruvate + ATP + H2CO3 → H+ + ADP + Phosphate + Oxaloacetate  (cytosol)
   Genes: gnl_Prokka_MAG1_2_508560_507109 and gnl_Prokka_MAG1_2_510306_508606

3. 3-Mercaptolactate:NAD+ oxidoreductase, EC 1.1.1.27
   NAD + 3-Mercaptolactate ⇌ H+ + NADH + Mercaptopyruvate  (cytosol)
   Genes: gnl_Prokka_MAG1_2_835804_836724

4. fumarate reductase, EC 1.3.5.1
   Fumarate + Menaquinol 8 → Succinate + Menaquinone 8  (cytosol)
   Genes: gnl_Prokka_MAG1_2_692695_694221 and gnl_Prokka_MAG1_2_694326_695744

5. fumarate reductase complex (i.e. FRD, involved in anaerobic respiration, repressed in aerobic respiration), EC 1.3.5.1
   Succinate + Ubiquinone-8 → Fumarate + Ubiquinol-8  (cytosol)
   Genes: gnl_Prokka_MAG1_2_692695_694221 and gnl_Prokka_MAG1_2_694326_695744

6. fumarate reductase, EC 1.3.5.1
   Fumarate + 2-Demethylmenaquinol 8 → Succinate + 2-Demethylmenaquinone 8  (cytosol)
   Genes: gnl_Prokka_MAG1_2_692695_694221 and gnl_Prokka_MAG1_2_694326_695744

7. Succinic dehydrogenase, EC 1.3.5.1
   Succinate + Ubiquinone-6 → Fumarate + Ubiquinol-6  (cytosol)
   Genes: gnl_Prokka_MAG1_2_692695_694221 and gnl_Prokka_MAG1_2_694326_695744

8. succinate dehydrogenase (menaquinol 7:0 proton), EC 1.3.5.1
   Fumarate [cytosol] + mql7 [extracellular space] ⇌ Succinate [cytosol] + Menaquinone 7 [extracellular space]
   Genes: gnl_Prokka_MAG1_2_692695_694221 and gnl_Prokka_MAG1_2_694326_695744

9. succinate dehydrogenase (methylmenaquinol 7: 0proton), EC 1.3.5.1
   Fumarate [cytosol] + methymenaquinol 7 [extracellular space] → Succinate [cytosol] + methylmenaquinone 7 [extracellular space]
   Genes: gnl_Prokka_MAG1_2_692695_694221 and gnl_Prokka_MAG1_2_694326_695744

Genes: gnl_Prokka_MAG1_2_508560_507109, gnl_Prokka_MAG1_2_510306_508606, gnl_Prokka_MAG1_2_835804_836724, gnl_Prokka_MAG1_2_692695_694221, gnl_Prokka_MAG1_2_694326_695744